One subsystem of RA7 (SystemsBioinformatics/pub-data), a genome-scale metabolic model of Pseudomonas putida KT2440: 5 reactions and 4 genes.

- Sedoheptulose7-phosphate + D-glyceraldehyde 3-phosphate <=> D-erythrose 4-phosphate + beta-D-fructofuranose 6-phosphate in the system. transaldolase (EC 2.2.1.2), encoded by PP_2168.
- D-erythrose 4-phosphate + D-xylulose 5-phosphate <=> beta-D-fructofuranose 6-phosphate + D-glyceraldehyde 3-phosphate in the system. transketolase;D-fructose 6-phosphate:D-glyceraldehyde-3-phosphate glycolaldehydetransferase (EC 2.2.1.1), encoded by PP_4965.
- Sedoheptulose7-phosphate + D-glyceraldehyde 3-phosphate <=> ribose-5-phosphate + D-xylulose 5-phosphate in the system. sedoheptulose-7-phosphate:D-glyceraldehyde-3-phosphate glycoaldehyde transferase;transketolase (EC 2.2.1.1), encoded by PP_4965.
- ribose-5-phosphate <=> D-ribulose 5-phosphate in the system. ribose-5-phosphate isomerase A;ribose 5-phosphate isomerase (EC 5.3.1.6), encoded by PP_5150.
- D-ribulose 5-phosphate <=> D-xylulose 5-phosphate in the system. ribulose phosphate 3-epimerase;ribulose-phosphate 3-epimerase;pentose-5-phosphate 3-epimerase (EC 5.1.3.1), encoded by PP_0415.

Subsystem: formaldehyde assimilation II (RuMP Cycle)